modelCM (egreen18/LrGG_GEM): Pyruvate metabolism
Organism: an organism or community that the file does not name
9 reactions and 12 genes.
The model file names no subsystems; reactions are grouped by the subsystem or pathway that their identifiers have in BiGG, VMH, KEGG or MetaCyc, so a group may be only a fragment of its pathway.

1. Acetaldehyde dehydrogenase (acetylating) (R_ACALD), EC 1.2.1.10
   NAD+ + CoA + Acetaldehyde ⇌ H+ + NADH + Acetyl-CoA  (cytosol)
   Genes: LGG_RS03570 or LGG_RS10230
   Note: BioCyc: META:ACETALD-DEHYDROG-RXN
MetaNetX (MNX) Equation: MNXR353
KEGG Reaction: R00228
RHEA: 23288;23289;23290;23291
UniPathway Reaction: UCR00228;UER00798

2. Phosphotransacetylase (R_PTAr), EC 2.3.1.8
   Phosphate + Acetyl-CoA ⇌ CoA + Acetyl phosphate  (cytosol)
   Genes: lcl_NC_013198_1_prot_WP_005684559_1_916
   Note: BioCyc: META:PHOSACETYLTRANS-RXN
BioPath Reaction: RXN01329
MetaNetX (MNX) Equation: MNXR4502
KEGG Reaction: R00230
RHEA: 19521;19522;19523;19524
UniPathway Reaction: UCR00230;UER00459

3. Acetate kinase (R_ACKr), EC 2.7.2.15
   ATP + Acetate ⇌ ADP + Acetyl phosphate  (cytosol)
   Genes: LGG_RS00945 or LGG_RS10480
   Note: BioCyc: META:ACETATEKIN-RXN
BioPath Reaction: RXN00036
MetaNetX (MNX) Equation: MNXR390
KEGG Reaction: R00315
RHEA: 11352;11353;11354;11355
UniPathway Reaction: UCR00315;UER00458

4. Aldose reductase (acetol) (R_ALR3)
   H+ + NADPH + Acetol → (S)-Propane-1,2-diol + NADP+  (cytosol)
   Note: MetaNetX (MNX) Equation: MNXR684

5. D-lactate dehydrogenase (R_LDH_D), EC 1.1.1.28
   NAD+ + D-Lactate ⇌ H+ + NADH + Pyruvate  (cytosol)
   Genes: lcl_NC_013198_1_prot_WP_005687409_1_161
   Note: BioCyc: META:DLACTDEHYDROGNAD-RXN
BioPath Reaction: RXN00296
MetaNetX (MNX) Equation: MNXR3212
RHEA: 16369;16370;16371;16372
KEGG Reaction: R00704

6. Pyruvate formate lyase (R_PFL), EC 2.3.1.54
   CoA + Pyruvate → Acetyl-CoA + Formate  (cytosol)
   Genes: lcl_NC_013198_1_prot_WP_005687526_1_1382 or lcl_NC_013198_1_prot_WP_005687528_1_1381 or (lcl_NC_013198_1_prot_WP_005687526_1_1382 and lcl_NC_013198_1_prot_WP_005687528_1_1381)
   Note: BioCyc: META:PYRUVFORMLY-RXN
BioPath Reaction: RXN01365
MetaNetX (MNX) Equation: MNXR4175
KEGG Reaction: R00212
RHEA: 11844;11845;11846;11847
UniPathway Reaction: UCR00212;UER00891

7. Pyruvate Oxidase (2) (R_POX2)
   Phosphate + H2O + 1.5 O2 + H+ + Pyruvate → 2 Hydrogen peroxide + CO2 + Acetyl phosphate  (cytosol)
   Genes: LGG_RS02505
   Note: MetaNetX (MNX) Equation: MNXR69769

8. Sodium transport out via ABC system (R_NAabcO), EC 3.6.3.15, 3.6.3.7
   ATP [cytosol] + H2O [cytosol] + Sodium [cytosol] → ADP [cytosol] + Phosphate [cytosol] + H+ [cytosol] + Sodium [extracellular space]
   Genes: lcl_NC_013198_1_prot_WP_015764861_1_576

9. Oxaloacetate decarboxylase (R_OAADC), EC 4.1.1.3
   H+ + Oxaloacetate → Pyruvate + CO2  (cytosol)
   Genes: lcl_NC_013198_1_prot_WP_005686017_1_1875 or lcl_NC_013198_1_prot_WP_005686032_1_1868 or (lcl_NC_013198_1_prot_WP_005686017_1_1875 and lcl_NC_013198_1_prot_WP_005686032_1_1868)
   Note: RHEA: 15641;15642;15643;15644
BioCyc: META:OXALODECARB-RXN
MetaNetX (MNX) Equation: MNXR3932
KEGG Reaction: R00217;R00219

Genes: LGG_RS03570, LGG_RS10230, LGG_RS00945, LGG_RS10480, lcl_NC_013198_1_prot_WP_005687409_1_161, lcl_NC_013198_1_prot_WP_015764861_1_576, lcl_NC_013198_1_prot_WP_005686017_1_1875, lcl_NC_013198_1_prot_WP_005686032_1_1868, lcl_NC_013198_1_prot_WP_005687526_1_1382, lcl_NC_013198_1_prot_WP_005687528_1_1381, LGG_RS02505, lcl_NC_013198_1_prot_WP_005684559_1_916